# Carbon metabolism - Gelria sp. Kuro-4
KEGG pathway gek01200
Organism: Gelria sp. Kuro-4 (Prokaryotes > Bacteria > Clostridia > Gelria)
Projected from a reference pathway through KEGG orthologs, so not all of it need apply to this organism.
Only part of this genome's gene assignments is listed here.
Class: Pathway map

Glycolysis (Embden-Meyerhof pathway), glucose => pyruvate (module M00001, complete in this genome):
Step 1: alpha-D-Glucose => alpha-D-Glucose 6-phosphate. ATP + alpha-D-Glucose <=> ADP + alpha-D-Glucose 6-phosphate (R01786, EC 2.7.1.2). Catalysed by glucokinase: kuro4_26980.
Step 2: alpha-D-Glucose 6-phosphate <=> D-Fructose 6-phosphate (R13199, EC 5.3.1.9). Catalysed by glucose-6-phosphate isomerase, archaeal: kuro4_26950.
Step 3: D-Fructose 6-phosphate => D-Fructose 1,6-bisphosphate. ATP + D-Fructose 6-phosphate <=> ADP + D-Fructose 1,6-bisphosphate (R00756, EC 2.7.1.11). Catalysed by 6-phosphofructokinase 1: pfkA_1 (kuro4_09120), pfkA_2 (kuro4_26940); ATP-dependent phosphofructokinase / diphosphate-dependent phosphofructokinase: pfkA_3 (kuro4_28150).
Step 4: D-Fructose 1,6-bisphosphate <=> Glycerone phosphate + D-Glyceraldehyde 3-phosphate (R01068, EC 4.1.2.13). Catalysed by fructose 1,6-bisphosphate aldolase/phosphatase: fbp (kuro4_09100); fructose-bisphosphate aldolase, class II: kuro4_08340, kuro4_16650.
Step 5: Glycerone phosphate <=> D-Glyceraldehyde 3-phosphate. D-Glyceraldehyde 3-phosphate <=> Glycerone phosphate (R01015, EC 5.3.1.1). Catalysed by triosephosphate isomerase (TIM): tpiA (kuro4_25250).
Step 6: D-Glyceraldehyde 3-phosphate <=> 3-Phospho-D-glyceroyl phosphate. D-Glyceraldehyde 3-phosphate + Orthophosphate + NAD+ <=> 3-Phospho-D-glyceroyl phosphate + NADH + H+ (R01061, EC 1.2.1.12). Catalysed by glyceraldehyde 3-phosphate dehydrogenase (phosphorylating): kuro4_25270.
Step 7: 3-Phospho-D-glyceroyl phosphate <=> 3-Phospho-D-glycerate. ATP + 3-Phospho-D-glycerate <=> ADP + 3-Phospho-D-glyceroyl phosphate (R01512, EC 2.7.2.3). Catalysed by phosphoglycerate kinase: pgk (kuro4_25260).
Step 8: 3-Phospho-D-glycerate <=> 2-Phospho-D-glycerate. 2-Phospho-D-glycerate <=> 3-Phospho-D-glycerate (R01518, EC 5.4.2.12). Catalysed by 2,3-bisphosphoglycerate-independent phosphoglycerate mutase: gpmI (kuro4_25240).
Step 9: 2-Phospho-D-glycerate <=> Phosphoenolpyruvate. 2-Phospho-D-glycerate <=> Phosphoenolpyruvate + H2O (R00658, EC 4.2.1.11). Catalysed by enolase 1/2/3: eno (kuro4_25230), kuro4_28240, kuro4_28300.
Step 10: Phosphoenolpyruvate => Pyruvate. ATP + Pyruvate <=> ADP + Phosphoenolpyruvate (R00200, EC 2.7.1.40). Catalysed by pyruvate kinase: kuro4_21480.

Pentose phosphate pathway, non-oxidative phase, fructose-6P => ribose-5P (module M00007, complete in this genome):
Step 1: D-Fructose 6-phosphate + D-Glyceraldehyde 3-phosphate <=> D-Erythrose 4-phosphate + D-Xylulose 5-phosphate (R01067, EC 2.2.1.1). Catalysed by transketolase: kuro4_09140, kuro4_09150, kuro4_16140, kuro4_16150, kuro4_22430, kuro4_22440.
Step 2: D-Erythrose 4-phosphate + D-Fructose 6-phosphate <=> Sedoheptulose 7-phosphate + D-Glyceraldehyde 3-phosphate. Sedoheptulose 7-phosphate + D-Glyceraldehyde 3-phosphate <=> D-Erythrose 4-phosphate + D-Fructose 6-phosphate (R08575, EC 2.2.1.2). Catalysed by transaldolase: tal (kuro4_08350).
Step 3: Sedoheptulose 7-phosphate + D-Glyceraldehyde 3-phosphate <=> D-Ribose 5-phosphate + D-Xylulose 5-phosphate (R01641, EC 2.2.1.1). Catalysed by transketolase: kuro4_09140, kuro4_09150, kuro4_16140, kuro4_16150, kuro4_22430, kuro4_22440.
Step 4: D-Xylulose 5-phosphate <=> D-Ribulose 5-phosphate. D-Ribulose 5-phosphate <=> D-Xylulose 5-phosphate (R01529, EC 5.1.3.1). Catalysed by ribulose-phosphate 3-epimerase: kuro4_15290.
Step 5: D-Ribulose 5-phosphate <=> D-Ribose 5-phosphate. D-Ribose 5-phosphate <=> D-Ribulose 5-phosphate (R01056, EC 5.3.1.6). Catalysed by ribose 5-phosphate isomerase B: kuro4_08780.

Cysteine biosynthesis, serine => cysteine (module M00021, complete in this genome):
Step 1: L-Serine => O-Acetyl-L-serine. L-Serine + Acetyl-CoA <=> O-Acetyl-L-serine + CoA (R00586, EC 2.3.1.30). Catalysed by serine O-acetyltransferase: kuro4_12570.
Step 2: O-Acetyl-L-serine + Hydrogen sulfide => L-Cysteine. O-Acetyl-L-serine + Hydrogen sulfide <=> L-Cysteine + Acetate (R00897, EC 2.5.1.47). Catalysed by cysteine synthase: cysK1 (kuro4_12560), cysM (kuro4_14770).

Phosphate acetyltransferase-acetate kinase pathway, acetyl-CoA => acetate (module M00579, complete in this genome):
Step 1: Acetyl-CoA <=> Acetyl phosphate. Acetyl-CoA + Orthophosphate <=> CoA + Acetyl phosphate (R00230, EC 2.3.1.8). Catalysed by phosphate acetyltransferase: eutD (kuro4_15510); putative phosphotransacetylase: pduL (kuro4_26290).
Step 2: Acetyl phosphate <=> Acetate. ATP + Acetate <=> ADP + Acetyl phosphate (R00315, EC 2.7.2.1). Catalysed by acetate kinase: kuro4_15520.

Reductive pentose phosphate cycle (Calvin cycle) (module M00165, partly present):
Step 1: CO2 + D-Ribulose 1,5-bisphosphate => 3-Phospho-D-glycerate. Reaction R00024.
Step 2: 3-Phospho-D-glycerate <=> 3-Phospho-D-glyceroyl phosphate. Reaction R01512 (pgk), as in step 7 of module M00001.
Step 3: 3-Phospho-D-glyceroyl phosphate <=> D-Glyceraldehyde 3-phosphate. Reaction R01061 (kuro4_25270), as in step 6 of module M00001.
Step 4: D-Glyceraldehyde 3-phosphate <=> Glycerone phosphate. Reaction R01015 (tpiA), as in step 5 of module M00001.
Step 5: D-Glyceraldehyde 3-phosphate + Glycerone phosphate <=> D-Fructose 1,6-bisphosphate. Reaction R01068 (fbp, kuro4_08340, kuro4_16650), as in step 4 of module M00001.
Step 6: D-Fructose 1,6-bisphosphate => D-Fructose 6-phosphate. D-Fructose 1,6-bisphosphate + H2O <=> D-Fructose 6-phosphate + Orthophosphate (R00762, EC 3.1.3.11). Catalysed by fructose 1,6-bisphosphate aldolase/phosphatase: fbp; fructose-1,6-bisphosphatase II: kuro4_08360.
Step 7: D-Fructose 6-phosphate + D-Glyceraldehyde 3-phosphate <=> D-Erythrose 4-phosphate + D-Xylulose 5-phosphate. Reaction R01067 (kuro4_09140, kuro4_09150, kuro4_16140, kuro4_16150, kuro4_22430, kuro4_22440), as in step 1 of module M00007.
Step 8: D-Erythrose 4-phosphate + Glycerone phosphate => Sedoheptulose 1,7-bisphosphate. Sedoheptulose 1,7-bisphosphate <=> Glycerone phosphate + D-Erythrose 4-phosphate (R01829, EC 4.1.2.13). Catalysed by fructose-bisphosphate aldolase, class II: kuro4_08340, kuro4_16650.
Step 9: From the product of step 7: D-Erythrose 4-phosphate + D-Fructose 6-phosphate <=> Sedoheptulose 7-phosphate + D-Glyceraldehyde 3-phosphate. Reaction R08575 (tal), as in step 2 of module M00007.
Step 10: From the product of step 8: Sedoheptulose 1,7-bisphosphate => Sedoheptulose 7-phosphate. Reaction R01845.
Step 11: Sedoheptulose 7-phosphate + D-Glyceraldehyde 3-phosphate <=> D-Ribose 5-phosphate + D-Xylulose 5-phosphate. Reaction R01641 (kuro4_09140, kuro4_09150, kuro4_16140, kuro4_16150, kuro4_22430, kuro4_22440), as in step 3 of module M00007.
Step 12: D-Ribose 5-phosphate <=> D-Ribulose 5-phosphate. Reaction R01056 (kuro4_08780), as in step 5 of module M00007.
Step 13: From the product of step 11: D-Xylulose 5-phosphate <=> D-Ribulose 5-phosphate. Reaction R01529 (kuro4_15290), as in step 4 of module M00007.
Step 14: D-Ribulose 5-phosphate => D-Ribulose 1,5-bisphosphate. Reaction R01523.

Incomplete reductive citrate cycle, acetyl-CoA => oxoglutarate (module M00620, partly present):
Step 1: Acetyl-CoA <=> Pyruvate. 2 Reduced ferredoxin + Acetyl-CoA + CO2 + 2 H+ <=> 2 Oxidized ferredoxin + Pyruvate + CoA (R01196, EC 1.2.7.1, 1.2.7.11). Catalysed by pyruvate ferredoxin oxidoreductase alpha subunit: kuro4_04750, kuro4_23730, kuro4_23830; pyruvate ferredoxin oxidoreductase beta subunit: kuro4_04740, kuro4_23740; pyruvate ferredoxin oxidoreductase delta subunit: porD (kuro4_04760), kuro4_23720; pyruvate ferredoxin oxidoreductase gamma subunit: kuro4_04770, kuro4_23710, kuro4_23840; 2-oxoglutarate/2-oxoacid ferredoxin oxidoreductase subunit alpha: kuro4_02550, korA_1 (kuro4_12820), kuro4_17930, kuro4_18710, kuro4_20200, kuro4_23560, korA_2 (kuro4_26720); 2-oxoglutarate/2-oxoacid ferredoxin oxidoreductase subunit beta: kuro4_02560, korB_1 (kuro4_12830), korB_2 (kuro4_17940), kuro4_18700, kuro4_20190, kuro4_23550, korB_3 (kuro4_26710).
Step 2: Pyruvate => Oxaloacetate. ATP + Pyruvate + HCO3- <=> ADP + Orthophosphate + Oxaloacetate (R00344, EC 6.4.1.1). Catalysed by pyruvate carboxylase subunit B: kuro4_07310.
Step 3: Oxaloacetate <=> (S)-Malate. Reaction R00342.
Step 4: (S)-Malate <=> Fumarate. (S)-Malate <=> Fumarate + H2O (R01082, EC 4.2.1.2). Catalysed by fumarate hydratase subunit alpha: kuro4_13260; fumarate hydratase subunit beta: kuro4_13270.
Step 5: Fumarate <=> Succinate. Fumarate + Coenzyme M + Coenzyme B <=> Succinate + Coenzyme M 7-mercaptoheptanoylthreonine-phosphate heterodisulfide (R10660, EC 1.3.4.1). Catalysed by fumarate reductase (CoM/CoB) subunit A: kuro4_13740, kuro4_28190.
Step 6: Succinate <=> Succinyl-CoA. ATP + Succinate + CoA <=> ADP + Orthophosphate + Succinyl-CoA (R00405, EC 6.2.1.5). Catalysed by succinyl-CoA synthetase alpha subunit: kuro4_12860, kuro4_23510, kuro4_26680; succinyl-CoA synthetase beta subunit: sucC_1 (kuro4_12850), kuro4_23520, sucC_2 (kuro4_26690).
Step 7: Succinyl-CoA <=> 2-Oxoglutarate. 2 Reduced ferredoxin + Succinyl-CoA + CO2 + 2 H+ <=> 2 Oxidized ferredoxin + 2-Oxoglutarate + CoA (R01197, EC 1.2.7.11, 1.2.7.3). Catalysed by 2-oxoglutarate/2-oxoacid ferredoxin oxidoreductase subunit alpha: kuro4_02550, korA_1, kuro4_17930, kuro4_18710, kuro4_20200, kuro4_23560, korA_2; 2-oxoglutarate/2-oxoacid ferredoxin oxidoreductase subunit beta: kuro4_02560, korB_1, korB_2, kuro4_18700, kuro4_20190, kuro4_23550, korB_3; 2-oxoglutarate ferredoxin oxidoreductase subunit delta: kuro4_02540, kuro4_17920, kuro4_18720, kuro4_23570; 2-oxoglutarate ferredoxin oxidoreductase subunit gamma: kuro4_02570, korC_1 (kuro4_12840), korC_2 (kuro4_17950), kuro4_18690, kuro4_20180, korC_3 (kuro4_23540), korC_4 (kuro4_26700).

Semi-phosphorylative Entner-Doudoroff pathway, gluconate => glycerate-3P (module M00308, partly present):
Step 1: D-Gluconic acid => 2-Dehydro-3-deoxy-D-gluconate. Reaction R01538.
Step 2: 2-Dehydro-3-deoxy-D-gluconate => 2-Dehydro-3-deoxy-6-phospho-D-gluconate. ATP + 2-Dehydro-3-deoxy-D-gluconate <=> ADP + 2-Dehydro-3-deoxy-6-phospho-D-gluconate (R01541, EC 2.7.1.45). Catalysed by 2-dehydro-3-deoxygluconokinase: kuro4_13800.
Step 3: 2-Dehydro-3-deoxy-6-phospho-D-gluconate <=> D-Glyceraldehyde 3-phosphate + Pyruvate (R05605, EC 4.1.2.14). Catalysed by 2-dehydro-3-deoxyphosphogluconate aldolase / (4S)-4-hydroxy-2-oxoglutarate aldolase: kuro4_13790.
Step 4: D-Glyceraldehyde 3-phosphate <=> 3-Phospho-D-glyceroyl phosphate. Reaction R01061 (kuro4_25270), as in step 6 of module M00001.
Step 5: 3-Phospho-D-glyceroyl phosphate <=> 3-Phospho-D-glycerate. Reaction R01512 (pgk), as in step 7 of module M00001.

Serine biosynthesis, glycerate-3P => serine (module M00020, partly present):
Step 1: 3-Phospho-D-glycerate => 3-Phosphonooxypyruvate. 3-Phospho-D-glycerate + NAD+ <=> 3-Phosphonooxypyruvate + NADH + H+ (R01513, EC 1.1.1.95). Catalysed by D-3-phosphoglycerate dehydrogenase / 2-oxoglutarate reductase: kuro4_09050, kuro4_09430, kuro4_09570, kuro4_12040, kuro4_12930, kuro4_20110, kuro4_26670, kuro4_27360.
Step 2: 3-Phosphonooxypyruvate => O-Phospho-L-serine. Reaction R04173.
Step 3: O-Phospho-L-serine => L-Serine. O-Phospho-L-serine + H2O <=> L-Serine + Orthophosphate (R00582, EC 3.1.3.3). Catalysed by phosphoserine phosphatase: pgmA (kuro4_09060).

Propanoyl-CoA metabolism, propanoyl-CoA => succinyl-CoA (module M00741, partly present):
Step 1: Propanoyl-CoA => (S)-Methylmalonyl-CoA. Reaction R01859.
Step 2: (S)-Methylmalonyl-CoA => (R)-Methylmalonyl-CoA. (R)-Methylmalonyl-CoA <=> (S)-Methylmalonyl-CoA (R02765, EC 5.1.99.1). Catalysed by methylmalonyl-CoA/ethylmalonyl-CoA epimerase: kuro4_17990.
Step 3: (R)-Methylmalonyl-CoA <=> Succinyl-CoA (R00833, EC 5.4.99.2). Catalysed by methylmalonyl-CoA mutase, N-terminal domain: kuro4_17960; methylmalonyl-CoA mutase, C-terminal domain: kuro4_17970.

Further reactions:
Crotonoyl-CoA <=> (S)-3-Hydroxybutanoyl-CoA. (S)-3-Hydroxybutanoyl-CoA <=> Crotonoyl-CoA + H2O (R03026, EC 4.2.1.150). Catalysed by short-chain-enoyl-CoA hydratase: kuro4_05150, crt (kuro4_13630).
(2S)-Ethylmalonyl-CoA <=> (2R)-Ethylmalonyl-CoA (R09979, EC 5.1.99.1). Catalysed by methylmalonyl-CoA/ethylmalonyl-CoA epimerase: kuro4_17990.
Pyruvate => Phosphoenolpyruvate. ATP + Pyruvate + Orthophosphate <=> AMP + Phosphoenolpyruvate + Diphosphate (R00206, EC 2.7.9.1). Catalysed by pyruvate, orthophosphate dikinase: kuro4_23950.
Glyoxylate + L-Glutamate => 2-Oxoglutarate + Glycine. Glycine + 2-Oxoglutarate <=> Glyoxylate + L-Glutamate (R00372, EC 2.6.1.44). Catalysed by alanine-glyoxylate transaminase / serine-glyoxylate transaminase / serine-pyruvate transaminase: agxT (kuro4_09310).
Glyoxylate => Glycine. L-Alanine + Glyoxylate <=> Pyruvate + Glycine (R00369, EC 2.6.1.44). Catalysed by alanine-glyoxylate transaminase / serine-glyoxylate transaminase / serine-pyruvate transaminase: agxT.
Glycine => L-Serine. 5,10-Methylenetetrahydrofolate + Glycine + H2O <=> Tetrahydrofolate + L-Serine (R00945, EC 2.1.2.1). Catalysed by glycine hydroxymethyltransferase: kuro4_08800.
L-Serine + Glyoxylate <=> Hydroxypyruvate + Glycine (R00588, EC 2.6.1.45). Catalysed by alanine-glyoxylate transaminase / serine-glyoxylate transaminase / serine-pyruvate transaminase: agxT.
Glycine => Ammonia. Glycine + Tetrahydrofolate + NAD+ <=> 5,10-Methylenetetrahydrofolate + Ammonia + CO2 + NADH + H+ (R01221, EC 1.4.1.27). Catalysed by dihydrolipoyl dehydrogenase: acoL_1 (kuro4_02330), acoL_2 (kuro4_02920).
D-Glycerate => 2-Phospho-D-glycerate. D-Glycerate + ATP <=> 2-Phospho-D-glycerate + ADP (R08572, EC 2.7.1.165). Catalysed by glycerate 2-kinase: kuro4_28230.
(S)-Malate <=> Pyruvate. (S)-Malate + NAD+ <=> Pyruvate + CO2 + NADH + H+ (R00214, EC 1.1.1.38). Catalysed by malate dehydrogenase (oxaloacetate-decarboxylating): kuro4_21740.
CO2 <=> CO. CO + H2O + 2 Oxidized ferredoxin <=> CO2 + 2 Reduced ferredoxin + 2 H+ (R07157, EC 1.2.7.4). Catalysed by anaerobic carbon-monoxide dehydrogenase iron sulfur subunit: kuro4_15900.
Formate + Tetrahydrofolate => 10-Formyltetrahydrofolate. Tetrahydrofolate + Formate + ATP <=> ADP + Orthophosphate + 10-Formyltetrahydrofolate (R00943, EC 6.3.4.3). Catalysed by formate--tetrahydrofolate ligase: fhs_1 (kuro4_12510), fhs_2 (kuro4_16740).
10-Formyltetrahydrofolate => 5,10-Methenyltetrahydrofolate. 5,10-Methenyltetrahydrofolate + H2O <=> 10-Formyltetrahydrofolate + H+ (R01655, EC 3.5.4.9). Catalysed by methylenetetrahydrofolate dehydrogenase (NADP+) / methenyltetrahydrofolate cyclohydrolase: folD_1 (kuro4_12520), folD_2 (kuro4_16400), folD_3 (kuro4_16750); methenyltetrahydrofolate cyclohydrolase: kuro4_08480.
5,10-Methenyltetrahydrofolate => 5,10-Methylenetetrahydrofolate. 5,10-Methylenetetrahydrofolate + NADP+ <=> 5,10-Methenyltetrahydrofolate + NADPH (R01220, EC 1.5.1.5). Catalysed by methylenetetrahydrofolate dehydrogenase (NADP+) / methenyltetrahydrofolate cyclohydrolase: folD_1, folD_2, folD_3.
5,10-Methylenetetrahydrofolate => 5-Methyltetrahydrofolate. 5-Methyltetrahydrofolate + NAD+ <=> 5,10-Methylenetetrahydrofolate + NADH + H+ (R07168, EC 1.5.1.54). Catalysed by methylenetetrahydrofolate reductase (NADH): metF-1 (kuro4_13020).
Propanoyl-CoA => Propenoyl-CoA. Electron-transferring flavoprotein + Propanoyl-CoA <=> Reduced electron-transferring flavoprotein + Propenoyl-CoA (R04432, EC 1.3.8.1). Catalysed by butyryl-CoA dehydrogenase: kuro4_13050, kuro4_15400.
Oxaloacetate => Phosphoenolpyruvate. ATP + Oxaloacetate <=> ADP + Phosphoenolpyruvate + CO2 (R00341, EC 4.1.1.49). Catalysed by phosphoenolpyruvate carboxykinase (ATP): pckA2 (kuro4_21710).
Dihydrolipoylprotein => Lipoylprotein. Dihydrolipoylprotein + NAD+ <=> Lipoylprotein + NADH + H+ (R03815, EC 1.8.1.4). Catalysed by dihydrolipoyl dehydrogenase: acoL_1, acoL_2.
D-Ribose 5-phosphate <=> 5-Phospho-alpha-D-ribose 1-diphosphate. ATP + D-Ribose 5-phosphate <=> AMP + 5-Phospho-alpha-D-ribose 1-diphosphate (R01049, EC 2.7.6.1). Catalysed by ribose-phosphate pyrophosphokinase: prs (kuro4_02950).
2-Oxoglutarate <=> L-Glutamate. L-Glutamate + NADP+ + H2O <=> 2-Oxoglutarate + Ammonia + NADPH + H+ (R00248, EC 1.4.1.3). Catalysed by glutamate dehydrogenase (NAD(P)+): kuro4_06400.
L-Glutamate => L-threo-3-Methylaspartate. L-threo-3-Methylaspartate <=> L-Glutamate (R00262, EC 5.4.99.1). Catalysed by methylaspartate mutase epsilon subunit: kuro4_25050.
D-Glyceraldehyde => D-Glycerate. D-Glyceraldehyde + H2O + Oxidized ferredoxin <=> D-Glycerate + H+ + Reduced ferredoxin (R08571, EC 1.2.7.5). Catalysed by aldehyde:ferredoxin oxidoreductase: aorA_1 (kuro4_01650), kuro4_02270, kuro4_03300, aorA_2 (kuro4_03390), kuro4_09460, kuro4_15910, aorA_3 (kuro4_16010), kuro4_16310, aorA_4 (kuro4_20390), kuro4_25390.
Pyruvate => Acetyl-CoA. Pyruvate + CoA + NAD+ <=> Acetyl-CoA + CO2 + NADH + H+ (R00209, EC 1.2.1.104). Catalysed by dihydrolipoyl dehydrogenase: acoL_1, acoL_2; pyruvate dehydrogenase E2 component (dihydrolipoyllysine-residue acetyltransferase): adhC (kuro4_02340), acoC (kuro4_02910).
Butanoyl-CoA => Crotonoyl-CoA. Butanoyl-CoA + FAD <=> FADH2 + Crotonoyl-CoA (R01175, EC 1.3.8.1). Catalysed by butyryl-CoA dehydrogenase: kuro4_13050, kuro4_15400.
2-Oxoglutarate => Succinyl-CoA. 2-Oxoglutarate + CoA + NAD+ <=> Succinyl-CoA + CO2 + NADH + H+ (R08549, EC 1.2.1.105). Catalysed by dihydrolipoyl dehydrogenase: acoL_1, acoL_2.
alpha-D-Glucose 6-phosphate <=> beta-D-Fructose 6-phosphate (R02740, EC 5.3.1.9). Catalysed by glucose-6-phosphate isomerase, archaeal: kuro4_26950.
L-Serine => Ammonia + Pyruvate. L-Serine <=> Pyruvate + Ammonia (R00220, EC 4.3.1.17, 4.3.1.19). Catalysed by L-serine dehydratase: kuro4_01510, kuro4_01520; threonine dehydratase: kuro4_01530, kuro4_05510.
Ammonia => Carbamoyl phosphate. ATP + Ammonia + HCO3- <=> ADP + Carbamoyl phosphate + H2O (R00150, EC 2.7.2.2). Catalysed by carbamate kinase: kuro4_09400.
D-Gluconic acid => 6-Phospho-D-gluconate. ATP + D-Gluconic acid <=> ADP + 6-Phospho-D-gluconate (R01737, EC 2.7.1.12). Catalysed by gluconokinase: kuro4_14050.

Other genes on the map:
kuro4_27830: carboxyvinyl-carboxyphosphonate phosphorylmutase [K03417; EC 4.1.3.30]

Modules complete in this genome:
Cysteine biosynthesis, serine => cysteine (M00021)
Glycolysis, core module involving three-carbon compounds (M00002)
PRPP biosynthesis, ribose-5P => PRPP (M00005)
Glycolysis (Embden-Meyerhof pathway), glucose => pyruvate (M00001)
Pentose phosphate pathway, non-oxidative phase, fructose-6P => ribose-5P (M00007)
Phosphate acetyltransferase-acetate kinase pathway, acetyl-CoA => acetate (M00579)
Pyruvate oxidation, pyruvate => acetyl-CoA (M00307)
